One subsystem of NL_bin_36_pep (JianfengLiu1/Biohydrogen_GEMs_iMeta), a genome-scale metabolic model of an organism or community that the file does not name: 10 reactions and 6 genes.
The model file names no subsystems; reactions are grouped by the subsystem or pathway that their identifiers have in BiGG, VMH, KEGG or MetaCyc, so a group may be only a fragment of its pathway.

- 5-Formiminotetrahydrofolate + 2 H+ → 5,10-Methenyltetrahydrofolate + Ammonium in the cytosol. Formimidoyltransferase cyclodeaminase reversible (EC 4.3.1.4), encoded by NL_bin_36_GM001316.
- H2O + 5,10-Methenyltetrahydrofolate ⇌ 10-Formyltetrahydrofolate + H+ in the cytosol. Methenyltetrahydrofolate cyclohydrolase (EC 1.5.1.15, 3.5.4.9), encoded by NL_bin_36_GM001315 or NL_bin_36_GM001316.
- 5,10-Methylenetetrahydrofolate + Nicotinamide adenine dinucleotide phosphate ⇌ 5,10-Methenyltetrahydrofolate + Nicotinamide adenine dinucleotide phosphate - reduced in the cytosol. Methylenetetrahydrofolate dehydrogenase (NADP) (EC 1.5.1.5), encoded by NL_bin_36_GM001315.
- H2O + 5,10-Methenyltetrahydrofolate → 5-Formyltetrahydrofolate + H+ in the cytosol. Tetrahydrofolate aminomethyltransferase (EC 2.1.2.10), encoded by NL_bin_36_GM000992.
- 5-Formyltetrahydrofolate + L-Glutamate → N-Formyl-L-glutamate + 5,6,7,8-Tetrahydrofolate in the cytosol. 5-Formyltetrahydrofolate (EC 2.1.2.5), encoded by NL_bin_36_GM001069.
- ATP + Formate + 5,6,7,8-Tetrahydrofolate → 10-Formyltetrahydrofolate + ADP + Phosphate in the cytosol. Formate-tetrahydrofolate ligase (EC 6.3.4.3), encoded by NL_bin_36_GM001317.
- 5,10-Methylenetetrahydrofolate + Nicotinamide adenine dinucleotide → 5,10-Methenyltetrahydrofolate + Nicotinamide adenine dinucleotide - reduced in the cytosol. Methylenetetrahydrofolate dehydrogenase  NAD (EC 1.5.1.15), encoded by NL_bin_36_GM001315.
- 2 H+ + 5,10-Methylenetetrahydrofolate + Nicotinamide adenine dinucleotide - reduced → 5-Methyltetrahydrofolate + Nicotinamide adenine dinucleotide in the cytosol. 5,10-methylenetetrahydrofolate reductase (NADH) (EC 1.5.1.20), encoded by NL_bin_36_GM001318.
- 2 H+ + 5,10-Methylenetetrahydrofolate + Nicotinamide adenine dinucleotide phosphate - reduced → 5-Methyltetrahydrofolate + Nicotinamide adenine dinucleotide phosphate in the cytosol. 5 10 methylenetetrahydrofolatereductase  NADPH (EC 1.5.1.20), encoded by NL_bin_36_GM001318.
- Glycolaldehyde + H2O + Nicotinamide adenine dinucleotide → Glycolate + 2 H+ + Nicotinamide adenine dinucleotide - reduced in the cytosol. Glycolaldehyde dehydrogenase (EC 1.2.1.21), no gene assigned.

Subsystem: Folate Metabolism